# Cardiolipin Biosynthesis CL(10:0/10:0/16:0/21:0) (SMP0175462)

Organism: Homo sapiens
Category: Metabolic

## Description
Cardiolipin (CL) is an important component of the inner mitochondrial membrane where it constitutes about 20% of the total lipid composition. It is essential for the optimal function of numerous enzymes that are involved in mitochondrial energy metabolism (Wikipedia). Cardiolipin biosynthesis occurs mainly in the mitochondria, but there also exists an alternative synthesis route for CDP-diacylglycerol that takes place in the endoplasmic reticulum. This second route may supplement this pathway. All membrane-localized enzymes are coloured dark green in the image. First, dihydroxyacetone phosphate (or glycerone phosphate) from glycolysis is used by the cytosolic enzyme glycerol-3-phosphate dehydrogenase [NAD(+)] to synthesize sn-glycerol 3-phosphate. Second, the mitochondrial outer membrane enzyme glycerol-3-phosphate acyltransferase esterifies an acyl-group to the sn-1 position of sn-glycerol 3-phosphate to form 1-acyl-sn-glycerol 3-phosphate (lysophosphatidic acid or LPA). Third, the enzyme 1-acyl-sn-glycerol-3-phosphate acyltransferase converts LPA into phosphatidic acid (PA or 1,2-diacyl-sn-glycerol 3-phosphate) by esterifying an acyl-group to the sn-2 position of the glycerol backbone. PA is then transferred to the inner mitochondrial membrane to continue cardiolipin synthesis. Fourth, magnesium-dependent phosphatidate cytidylyltransferase catalyzes the conversion of PA into CDP-diacylglycerol. Fifth, CDP-diacylglycerol--glycerol-3-phosphate 3-phosphatidyltransferase synthesizes phosphatidylglycerophosphate (PGP). Sixth, phosphatidylglycerophosphatase and protein-tyrosine phosphatase dephosphorylates PGP to form phosphatidylglycerol (PG). Last, cardiolipin synthase catalyzes the synthesis of cardiolipin by transferring a phosphatidyl group from a second CDP-diacylglycerol to PG. It requires a divalent metal cation cofactor.

## Reactions among these elements
1. Dihydroxyacetone phosphate + NADH => Glycerol 3-phosphate + NAD; catalyst: Glycerol-3-phosphate dehydrogenase [NAD(+)], cytoplasmic (GPD1)
2. Decanoyl-CoA + Glycerol 3-phosphate => Coenzyme A + LysoPA(10:0/0:0); catalyst: Glycerol-3-phosphate acyltransferase (GPAM), glycerol-3-phosphate acyltransferase
3. LysoPA(10:0/0:0) + Decanoyl-CoA => Coenzyme A + PA(10:0/10:0); catalyst: 1-Acyl-sn-glycerol-3-phosphate acyltransferase epsilon

## Proteins
Glycerol-3-phosphate dehydrogenase [NAD(+)], cytoplasmic (GPD1, P21695); 1-Acyl-sn-glycerol-3-phosphate acyltransferase epsilon (AGPAT5, Q9NUQ2); Phosphatidate cytidylyltransferase 2 (CDS2, O95674); CDP-diacylglycerol--glycerol-3-phosphate 3-phosphatidyltransferase, mitochondrial (PGS1, Q32NB8); Phosphatidylglycerophosphatase and protein-tyrosine phosphatase 1 (PTPMT1, Q8WUK0); Cardiolipin synthase (CRLS1, Q9UJA2); Glycerol-3-phosphate acyltransferase

## Genes in the diagram
GPAM

## Metabolites
CDP-DG(10:0/10:0); Coenzyme A; Cytidine monophosphate; Cytidine triphosphate; Decanoyl-CoA; Dihydroxyacetone phosphate; Glycerol 3-phosphate; Hydrogen Ion; LysoPA(10:0/0:0); NAD; NADH; PA(10:0/10:0); PG(16:0/16:0); PGP(10:0/10:0); Phosphate; Pyrophosphate; Water

## References
PMID 16678169, PMID 21173190, PMID 22409430, PMID 18238778, PMID 24549054, PMID 7772607, PMID 14702039, PMID 17974005